# Biosynthesis of nucleotide sugars - Cereibacter sphaeroides ATCC 17025
KEGG pathway rsq01250
Organism: Cereibacter sphaeroides ATCC 17025 (Prokaryotes > Bacteria > Alphaproteobacteria > Cereibacter)
The steps and any description are KEGG's general ones. This genome's genes are matched to them by orthology.
Class: Pathway map

UDP-MurNAc biosynthesis, Fru-6P => UDP-MurNAc (module M00995, complete in this genome)
1. D-Fructose 6-phosphate => D-Glucosamine 6-phosphate. L-Glutamine + D-Fructose 6-phosphate <=> L-Glutamate + D-Glucosamine 6-phosphate (R00768, EC 2.6.1.16). Catalysed by glutamine---fructose-6-phosphate transaminase (isomerizing): Rsph17025_2017, Rsph17025_4068.
2. D-Glucosamine 6-phosphate => alpha-D-Glucosamine 1-phosphate. alpha-D-Glucosamine 1-phosphate <=> D-Glucosamine 6-phosphate (R02060, EC 5.4.2.10). Catalysed by phosphoglucosamine mutase: Rsph17025_0649.
3. alpha-D-Glucosamine 1-phosphate => N-Acetyl-alpha-D-glucosamine 1-phosphate. Acetyl-CoA + alpha-D-Glucosamine 1-phosphate <=> CoA + N-Acetyl-alpha-D-glucosamine 1-phosphate (R05332, EC 2.3.1.157). Catalysed by bifunctional UDP-N-acetylglucosamine pyrophosphorylase / glucosamine-1-phosphate N-acetyltransferase: Rsph17025_2016.
4. N-Acetyl-alpha-D-glucosamine 1-phosphate => UDP-N-acetyl-alpha-D-glucosamine. UTP + N-Acetyl-alpha-D-glucosamine 1-phosphate <=> Diphosphate + UDP-N-acetyl-alpha-D-glucosamine (R00416, EC 2.7.7.23). Catalysed by bifunctional UDP-N-acetylglucosamine pyrophosphorylase / glucosamine-1-phosphate N-acetyltransferase: Rsph17025_2016.
5. UDP-N-acetyl-alpha-D-glucosamine => UDP-N-acetyl-3-(1-carboxyvinyl)-D-glucosamine. Phosphoenolpyruvate + UDP-N-acetyl-alpha-D-glucosamine <=> UDP-N-acetyl-3-(1-carboxyvinyl)-D-glucosamine + Orthophosphate (R00660, EC 2.5.1.7). Catalysed by UDP-N-acetylglucosamine 1-carboxyvinyltransferase: Rsph17025_0591.
6. UDP-N-acetyl-3-(1-carboxyvinyl)-D-glucosamine => UDP-N-acetylmuramate. UDP-N-acetylmuramate + NAD+ <=> UDP-N-acetyl-3-(1-carboxyvinyl)-D-glucosamine + NADH + H+ (R03191, EC 1.3.1.98). Catalysed by UDP-N-acetylmuramate dehydrogenase: Rsph17025_0696. Alternatively: UDP-N-acetylmuramate + NADP+ <=> UDP-N-acetyl-3-(1-carboxyvinyl)-D-glucosamine + NADPH + H+ (R03192, EC 1.3.1.98). Catalysed by UDP-N-acetylmuramate dehydrogenase: Rsph17025_0696.

UDP-Glc biosynthesis, Glc => UDP-Glc (module M00549, complete in this genome)
1. alpha-D-Glucose => alpha-D-Glucose 6-phosphate. ATP + alpha-D-Glucose <=> ADP + alpha-D-Glucose 6-phosphate (R01786, EC 2.7.1.2). Catalysed by glucokinase: Rsph17025_1145.
2. alpha-D-Glucose 6-phosphate => D-Glucose 1-phosphate. D-Glucose 1-phosphate <=> alpha-D-Glucose 6-phosphate (R00959, EC 5.4.2.2). Catalysed by phosphoglucomutase: Rsph17025_1137.
3. D-Glucose 1-phosphate => UDP-glucose. UTP + D-Glucose 1-phosphate <=> Diphosphate + UDP-glucose (R00289, EC 2.7.7.9). Catalysed by UTP--glucose-1-phosphate uridylyltransferase: Rsph17025_1957, Rsph17025_2751.

UDP-Xyl/L-Ara biosynthesis, UDP-Glc => UDP-Xyl => UDP-L-Ala (module M00997, complete in this genome)
1. UDP-glucose => UDP-glucuronate. UDP-glucose + H2O + 2 NAD+ <=> UDP-glucuronate + 2 NADH + 2 H+ (R00286, EC 1.1.1.22). Catalysed by UDPglucose 6-dehydrogenase: Rsph17025_0579, Rsph17025_4098.
2. UDP-glucuronate => UDP-D-xylose. UDP-glucuronate <=> UDP-D-xylose + CO2 (R01384, EC 4.1.1.35). Catalysed by UDP-glucuronate decarboxylase: Rsph17025_1331, Rsph17025_2425.
3. UDP-D-xylose <=> UDP-L-arabinose. UDP-L-arabinose <=> UDP-D-xylose (R01473, EC 5.1.3.5). Catalysed by UDP-arabinose 4-epimerase: Rsph17025_1332.

GDP-Man biosynthesis, Fru-6P => GDP-Man (module M01000, complete in this genome)
1. D-Fructose 6-phosphate <=> D-Mannose 6-phosphate. D-Mannose 6-phosphate <=> D-Fructose 6-phosphate (R00772, EC 5.3.1.8). Catalysed by mannose-1-phosphate guanylyltransferase / mannose-6-phosphate isomerase: Rsph17025_4096.
2. D-Mannose 6-phosphate <=> D-Mannose 1-phosphate (R01818, EC 5.4.2.8). Catalysed by phosphomannomutase: Rsph17025_4097.
3. D-Mannose 1-phosphate => GDP-mannose. GTP + D-Mannose 1-phosphate <=> Diphosphate + GDP-mannose (R00885, EC 2.7.7.13). Catalysed by mannose-1-phosphate guanylyltransferase / mannose-6-phosphate isomerase: Rsph17025_4096.

UDP-Galf biosynthesis, UDP-Glc => UDP-Galf (module M01004, complete in this genome)
1. UDP-glucose <=> UDP-alpha-D-galactose (R00291, EC 5.1.3.2). Catalysed by UDP-glucose 4-epimerase: Rsph17025_0580, Rsph17025_3445, Rsph17025_4069.
2. UDP-alpha-D-galactose <=> UDP-alpha-D-galactofuranose (R00505, EC 5.4.99.9). Catalysed by UDP-galactopyranose mutase: Rsph17025_4000.

CMP-KDO biosynthesis, ribulose-5P => CMP-KDO (module M00063, partly present)
1. D-Ribulose 5-phosphate => D-Arabinose 5-phosphate. D-Arabinose 5-phosphate <=> D-Ribulose 5-phosphate (R01530, EC 5.3.1.13). Catalysed by arabinose-5-phosphate isomerase: Rsph17025_2774.
2. D-Arabinose 5-phosphate => 3-Deoxy-D-manno-octulosonate 8-phosphate. 3-Deoxy-D-manno-octulosonate 8-phosphate + Orthophosphate <=> Phosphoenolpyruvate + D-Arabinose 5-phosphate + H2O (R03254, EC 2.5.1.55). Catalysed by 2-dehydro-3-deoxyphosphooctonate aldolase (KDO 8-P synthase): Rsph17025_4240.
3. 3-Deoxy-D-manno-octulosonate 8-phosphate => 3-Deoxy-D-manno-octulosonate. Reaction R03350. No gene is listed for this step.
4. 3-Deoxy-D-manno-octulosonate => CMP-3-deoxy-D-manno-octulosonate. CTP + 3-Deoxy-D-manno-octulosonate <=> Diphosphate + CMP-3-deoxy-D-manno-octulosonate (R03351, EC 2.7.7.38). Catalysed by 3-deoxy-manno-octulosonate cytidylyltransferase (CMP-KDO synthetase): Rsph17025_2752.

UDP-MurNAc biosynthesis, anhMurNAc => UDP-MurNAc (module M00996, partly present)
1. 1,6-Anhydro-N-acetyl-beta-muramate => N-Acetylmuramic acid 6-phosphate. ATP + 1,6-Anhydro-N-acetyl-beta-muramate + H2O <=> ADP + N-Acetylmuramic acid 6-phosphate (R12755, EC 2.7.1.170). Catalysed by anhydro-N-acetylmuramic acid kinase: Rsph17025_0928.
2. N-Acetylmuramic acid 6-phosphate => N-Acetylmuramate. Reaction R11785. No gene is listed for this step.
3. N-Acetylmuramate => N-Acetylmuramic acid alpha-1-phosphate. N-Acetylmuramate + ATP <=> N-Acetylmuramic acid alpha-1-phosphate + ADP (R11024, EC 2.7.1.221). Catalysed by N-acetylmuramate 1-kinase: Rsph17025_2954.
4. N-Acetylmuramic acid alpha-1-phosphate => UDP-N-acetylmuramate. N-Acetylmuramic acid alpha-1-phosphate + UTP <=> UDP-N-acetylmuramate + Diphosphate (R11025, EC 2.7.7.99). Catalysed by N-acetyl-alpha-D-muramate 1-phosphate uridylyltransferase: Rsph17025_2953.

Further reactions
D-Glucose 1-phosphate => CDP-glucose. CTP + D-Glucose 1-phosphate <=> Diphosphate + CDP-glucose (R00956, EC 2.7.7.33). Catalysed by glucose-1-phosphate cytidylyltransferase: Rsph17025_2947.
CDP-3,6-dideoxy-D-glucose <=> CDP-3,6-dideoxy-D-mannose (R04266, EC 5.1.3.10). Catalysed by CDP-paratose 2-epimerase: Rsph17025_2430.
dTDP-4-oxo-6-deoxy-D-glucose <=> dTDP-4-dehydro-beta-L-rhamnose (R06514, EC 5.1.3.13). Catalysed by dTDP-4-dehydrorhamnose 3,5-epimerase: Rsph17025_2178.
N-Acetyl-D-glucosamine => N-Acetyl-D-glucosamine 6-phosphate. ATP + N-Acetyl-D-glucosamine <=> ADP + N-Acetyl-D-glucosamine 6-phosphate (R01201, EC 2.7.1.59). Catalysed by N-acetylglucosamine kinase: Rsph17025_2813.
UDP-glucuronate <=> UDP-D-galacturonate (R01385, EC 5.1.3.6). Catalysed by UDP-glucuronate 4-epimerase: Rsph17025_4012, Rsph17025_4099.
D-Glucose 1-phosphate => ADP-glucose. ATP + D-Glucose 1-phosphate <=> Diphosphate + ADP-glucose (R00948, EC 2.7.7.27). Catalysed by glucose-1-phosphate adenylyltransferase: Rsph17025_1134, Rsph17025_2266.
dTDP-6-deoxy-beta-L-talose <=> dTDP-L-rhamnose (R10279, EC 5.1.3.25). Catalysed by dTDP-L-rhamnose 4-epimerase: Rsph17025_2431.
alpha-D-Glucose 6-phosphate <=> D-Fructose 6-phosphate (R13199, EC 5.3.1.9). Catalysed by glucose-6-phosphate isomerase: Rsph17025_1776.
UDP-glucose => UDP-6-sulfoquinovose. UDP-glucose + Sulfite <=> UDP-6-sulfoquinovose + H2O (R05775, EC 3.13.1.1). Catalysed by UDP-sulfoquinovose synthase: Rsph17025_1954.
UDP-L-arabinose <=> UDP-L-arabinofuranose (R09009, EC 5.4.99.9). Catalysed by UDP-galactopyranose mutase: Rsph17025_4000.
N-Acetyl-D-glucosamine => N-Acetyl-alpha-D-glucosamine 1-phosphate. N-Acetyl-D-glucosamine + ATP <=> N-Acetyl-alpha-D-glucosamine 1-phosphate + ADP (R08968, EC 2.7.1.162, 2.7.1.-). Catalysed by N-acetylmuramate 1-kinase: Rsph17025_2954.
D-Fructose => D-Fructose 6-phosphate. ATP + D-Fructose <=> ADP + D-Fructose 6-phosphate (R00760, EC 2.7.1.4). Catalysed by fructokinase: Rsph17025_2239.

Modules complete in this genome
UDP-Glc biosynthesis, Glc => UDP-Glc (M00549)
UDP-GlcNAc biosynthesis, prokaryotes, Fru-6P => UDP-GlcNAc (M00909)
UDP-MurNAc biosynthesis, Fru-6P => UDP-MurNAc (M00995)
UDP-Xyl/L-Ara biosynthesis, UDP-Glc => UDP-Xyl => UDP-L-Ala (M00997)
UDP-GlcA/GalA biosynthesis, UDP-Glc => UDP-GlcA => UDP-GalA (M00999)
UDP-Galf biosynthesis, UDP-Glc => UDP-Galf (M01004)
GDP-Man biosynthesis, Fru-6P => GDP-Man (M01000)
